One subsystem of Path2Models BMID000000142046, a genome-scale metabolic model of Desulfosporosinus orientis (strain ATCC 19365 / DSM 765 / NCIMB 8382 / VKM B-1628): 19 reactions and 20 genes.
The model assigns no subsystems; reactions are grouped by the KEGG pathway of their KEGG reaction, so a group may be only a fragment of its pathway. Arrows are two-way because the pipeline did not curate directions.

1. 4-(2-carboxyphenyl)-4-oxobutanoyl-CoA dehydratase (cyclizing), EC 4.1.3.36
   H2O + 1,4-dihydroxy-2-naphthoyl-CoA(4-) <=> H(+) + 4-(2'-carboxyphenyl)-4-oxobutyryl-CoA  (intracellular)
   Genes: Desor_1211 or MetaCyc_GHQZ_1208_MONOMER

2. 2-polyprenylphenol,NADPH:oxygen oxidoreductase (6-hydroxylating)
   H2O + NADP(+) + 2-Polyprenyl-6-hydroxyphenol <=> H(+) + dioxygen + 2-Polyprenylphenol + NADPH  (intracellular)
   Genes: Desor_1497

3. 4-hydroxy-3-polyprenylbenzoate carboxy-lyase, EC 4.1.1.-
   H(+) + 4-Hydroxy-3-polyprenylbenzoate <=> CO(2) + 2-Polyprenylphenol  (intracellular)
   Genes: Desor_0885 or Desor_3925

4. 3-octaprenyl-4-hydroxybenzoate carboxy-lyase, EC 4.1.1.-
   H(+) + 4-hydroxy-3-octaprenylbenzoate <=> CO(2) + 2-octaprenylphenol  (intracellular)
   Genes: Desor_0885 or Desor_3925 or MetaCyc_GHQZ_882_MONOMER or MetaCyc_GHQZ_3281_MONOMER or MetaCyc_GHQZ_4013_MONOMER

5. R04987, EC 1.14.13.-
   3-(all-trans-octaprenyl)benzene-1,2-diol + H2O + NADP(+) <=> H(+) + 2-octaprenylphenol + dioxygen + NADPH  (intracellular)
   Genes: Desor_1497 or MetaCyc_GHQZ_1035_MONOMER or MetaCyc_GHQZ_2812_MONOMER or MetaCyc_GHQZ_4771_MONOMER

6. all-trans-polyprenyl diphosphate:1,4-dihydroxy-2-naphthoate polyprenyltransferase, EC 2.5.1.74
   1,4-dihydroxy-2-naphthoate + all-trans-Octaprenyl diphosphate <=> diphosphate(3-) + CO(2) + 2-Demethylmenaquinone  (intracellular)
   Genes: Desor_4226

7. S-adenosyl-L-methione:demethylmenaquinone methyltransferase, EC 2.1.1.163
   H(+) + S-adenosyl-L-homocysteine + Menaquinone <=> S-adenosyl-L-methionine + 2-Demethylmenaquinone  (intracellular)
   Genes: Desor_3431

8. R06859, EC 2.1.1.163
   H(+) + Phylloquinone + S-adenosyl-L-homocysteine <=> S-adenosyl-L-methionine + demethylphylloquinone  (intracellular)
   Genes: Desor_3431

9. R06858, EC 2.5.1.-
   1,4-dihydroxy-2-naphthoate + Phytyl diphosphate <=> diphosphate(3-) + CO(2) + demethylphylloquinone  (intracellular)
   Genes: Desor_4226

10. Polyisopentenylpyrolinate:4-hydroxybenzoate nonaprenyltransferase, EC 2.5.1.-, 2.5.1.39
   H(+) + diphosphate(3-) + 4-Hydroxy-3-polyprenylbenzoate <=> 4-hydroxybenzoate + all-trans-Polyprenyl diphosphate  (intracellular)
   Genes: Desor_1298 or Desor_2061

11. all-trans-octaprenyl-diphosphate:4-hydroxybenzoate 3-octaprenyltransferase, EC 2.5.1.-, 2.5.1.39
   4-hydroxybenzoate + all-trans-Octaprenyl diphosphate <=> diphosphate(3-) + 4-hydroxy-3-octaprenylbenzoate  (intracellular)
   Genes: Desor_1298 or Desor_2061

12. solanesyl-diphosphate:4-hydroxybenzoate nonaprenyltransferase, EC 2.5.1.39
   H(+) + diphosphate(3-) + nonaprenyl-4-hydroxybenzoate <=> 4-hydroxybenzoate + Solanesyl diphosphate  (intracellular)

13. R05616, EC 2.5.1.-, 2.5.1.39
   all-trans-Hexaprenyl diphosphate + 4-hydroxybenzoate <=> diphosphate(3-) + 3-hexaprenyl-4-hydroxybenzoate  (intracellular)

14. R08774, EC 2.1.1.201
   S-adenosyl-L-homocysteine + 2-Polyprenyl-3-methyl-6-methoxy-1,4-benzoquinone <=> S-adenosyl-L-methionine + 2-Polyprenyl-6-methoxy-1,4-benzoquinone  (intracellular)
   Genes: Desor_3431

15. methyltransferase, EC 2.1.1.163, 2.1.1.201
   H(+) + S-adenosyl-L-homocysteine + 2-Octaprenyl-3-methyl-6-methoxy-1,4-benzoquinone <=> S-adenosyl-L-methionine + 6-methoxy-2-octaprenyl-1,4-benzoquinone  (intracellular)
   Genes: Desor_3431

16. S-adenosyl-L-methionine:3-(all-trans-octaprenyl)benzene-1,2-diol 2-O-methyltransferase, EC 2.1.1.222, 2.1.1.64
   H(+) + 2-methoxy-6-(all-trans-octaprenyl)phenol + S-adenosyl-L-homocysteine <=> S-adenosyl-L-methionine + 3-(all-trans-octaprenyl)benzene-1,2-diol  (intracellular)

17. L-tyrosine:2-oxoglutarate aminotransferase, EC 2.6.1.1, 2.6.1.5, 2.6.1.57, 2.6.1.9
   2-oxoglutarate + L-tyrosine zwitterion <=> 3-(4-hydroxyphenyl)pyruvate + L-glutamate  (intracellular)
   Genes: Desor_3530 or Desor_0736 or Desor_4961

18. futalosine ribohydrolase, EC 3.2.2.26
   H2O + futalosine <=> hypoxanthine + dehypoxanthine futalosinate  (intracellular)
   Genes: MetaCyc_GHQZ_797_MONOMER

19. R08588, EC 1.21.-.-
   2 H(+) + cyclic dehypoxanthinylfutalosinate <=> dehypoxanthine futalosinate  (intracellular)
   Genes: MetaCyc_GHQZ_1296_MONOMER

Genes: Desor_1211, MetaCyc_GHQZ_1208_MONOMER, Desor_1497, MetaCyc_GHQZ_1035_MONOMER, MetaCyc_GHQZ_2812_MONOMER, MetaCyc_GHQZ_4771_MONOMER, Desor_0885, Desor_3925, MetaCyc_GHQZ_882_MONOMER, MetaCyc_GHQZ_3281_MONOMER, MetaCyc_GHQZ_4013_MONOMER, Desor_1298, Desor_2061, Desor_3431, Desor_4226, Desor_3530, Desor_0736, Desor_4961, MetaCyc_GHQZ_797_MONOMER, MetaCyc_GHQZ_1296_MONOMER

Subsystem: Ubiquinone and other terpenoid-quinone biosynthesis